One subsystem of AGORA2 Aggregatibacter aphrophilus NJ8700, a genome-scale metabolic model of Aggregatibacter aphrophilus NJ8700, version 2.01: 8 reactions and 6 genes.

1. 2-Inosose dehydratase, EC 4.2.1.44
   2-Inosose -> D-2,3-Diketo 4-deoxy-epi-inositol + Water  (cytosol)
   Genes: g.2675.peg.166

2. D-2,3-Diketo 4-deoxy-epi-inositol dehydratase, EC 3.7.1
   D-2,3-Diketo 4-deoxy-epi-inositol + Water -> 2-deoxy-5-keto-D-gluconic acid + proton  (cytosol)
   Genes: g.2675.peg.228

3. 5-deoxy-glucuronate isomerase (EC 5.3.1.-), EC 5.3.1.30
   5-Deoxy glucuronic acid <-> 2-deoxy-5-keto-D-gluconic acid  (cytosol)
   Genes: g.2675.peg.718

4. 2-Deoxy-5-Keto-D-gluconate kinase, EC 2.7.1.92
   ATP + 2-deoxy-5-keto-D-gluconic acid -> ADP + 6-phosphonato-5-dehydro-2-deoxy-D-gluconate(3-) + proton  (cytosol)
   Genes: g.2675.peg.372 and g.2675.peg.718

5. D-2,3-Dikety 4-deoxy-epi-inisitol dehydratase, EC 3.7.1.22
   D-2,3-Diketo 4-deoxy-epi-inositol + Water -> 5-Deoxy glucuronic acid + proton  (cytosol)
   Genes: g.2675.peg.228

6. Myo-Inositol 1-Phosphatase, EC 3.1.3.25
   Water + 1D-myo-inositol 1-phosphate(2-) -> myo-inositol + hydrogenphosphate  (cytosol)
   Genes: g.2675.peg.573 or g.2675.peg.394

7. Myo-Inositol 3-Phosphatase, EC 3.1.3.25
   Water + 1D-myo-inositol 3-phosphate(2-) -> myo-inositol + hydrogenphosphate  (cytosol)
   Genes: g.2675.peg.394 or g.2675.peg.573

8. Myo-Inositol 4-Phosphatase, EC 3.1.3.25
   Water + 1D-myo-inositol 4-phosphate(2-) -> myo-inositol + hydrogenphosphate  (cytosol)
   Genes: g.2675.peg.573 or g.2675.peg.394

Genes: g.2675.peg.166, g.2675.peg.718, g.2675.peg.372, g.2675.peg.228, g.2675.peg.573, g.2675.peg.394

Subsystem: Inositol phosphate metabolism